One subsystem of KBase model GCF_001887285.1, a genome-scale metabolic model of Microbacterium paludicola: 32 reactions and 74 genes.
The model file names no subsystems; reactions are grouped by the subsystem or pathway that their identifiers have in BiGG, VMH, KEGG or MetaCyc, so a group may be only a fragment of its pathway.

1. D-glucosamine transport via PEP:Pyr PTS
   Phosphoenolpyruvate [cytosol] + GLUM [extracellular space] <=> Pyruvate [cytosol] + D-Glucosamine phosphate [cytosol]
   Genes: BO218_RS14910

2. D-fructose transport via PEP:Pyr PTS
   Phosphoenolpyruvate [cytosol] + D-Fructose [extracellular space] <=> Pyruvate [cytosol] + D-fructose-1-phosphate [cytosol]
   Genes: BO218_RS03840 and BO218_RS14910

3. mannitol transport via PEP:Pyr PTS
   Phosphoenolpyruvate [cytosol] + D-Mannitol [extracellular space] <=> Pyruvate [cytosol] + D-mannitol-1-phosphate [cytosol]
   Genes: BO218_RS14900 and BO218_RS14910 and BO218_RS14905

4. maltose transport via PEP:Pyr PTS
   Phosphoenolpyruvate [cytosol] + Maltose [extracellular space] <=> Pyruvate [cytosol] + maltose-6-phosphate [cytosol]
   Genes: BO218_RS14910

5. sucrose transport via PEP:Pyr PTS
   Phosphoenolpyruvate [cytosol] + Sucrose [extracellular space] <=> Pyruvate [cytosol] + 6-Phosphosucrose [cytosol]
   Genes: BO218_RS14910

6. Galactitol transport via PEP:Pyr PTS
   Phosphoenolpyruvate [cytosol] + Dulcose [extracellular space] <=> Pyruvate [cytosol] + Galactitol 1-phosphate [cytosol]
   Genes: BO218_RS14910

7. N-Acetyl-D-glucosamine transport via PEP:Pyr PTS
   Phosphoenolpyruvate [cytosol] + N-Acetyl-D-glucosamine [extracellular space] <=> Pyruvate [cytosol] + N-Acetyl-D-glucosamine 6-phosphate [cytosol]
   Genes: BO218_RS10015 and BO218_RS14910

8. arbutin transport via PEP:Pyr PTS
   Phosphoenolpyruvate [cytosol] + Ursin [extracellular space] <=> Pyruvate [cytosol] + Arbutin-6P [cytosol]
   Genes: BO218_RS08735 and BO218_RS07800 and BO218_RS14910 and BO218_RS07480

9. D-sorbitol transport via PEP:Pyr PTS
   Phosphoenolpyruvate [cytosol] + Sorbitol [extracellular space] <=> Pyruvate [cytosol] + Sorbitol 6-phosphate [cytosol]
   Genes: BO218_RS14910

10. D-mannose transport via PEP:Pyr PTS
   Phosphoenolpyruvate [cytosol] + D-Mannose [extracellular space] <=> Pyruvate [cytosol] + D-mannose-6-phosphate [cytosol]
   Genes: BO218_RS14910

11. D-glucose transport via PEP:Pyr PTS
   D-Glucose [extracellular space] + Phosphoenolpyruvate [cytosol] <=> Pyruvate [cytosol] + D-glucose-6-phosphate [cytosol]
   Genes: BO218_RS14910

12. trehalose transport via PEP:Pyr PTS
   Phosphoenolpyruvate [cytosol] + TRHL [extracellular space] <=> Pyruvate [cytosol] + Trehalose 6-phosphate [cytosol]
   Genes: BO218_RS14910

13. ATP phosphohydrolase (glycerol-3-phosphate-importing), EC 3.6.3.20, 7.6.2.j
   H2O [cytosol] + ATP [cytosol] + Glycerol-3-phosphate [extracellular space] => ADP [cytosol] + Phosphate [cytosol] + H+ [cytosol] + Glycerol-3-phosphate [cytosol]
   Genes: BO218_RS00735 or BO218_RS09645

14. Na+/glutamate symport
   L-Glutamate [extracellular space] + Na+ [extracellular space] <=> L-Glutamate [cytosol] + Na+ [cytosol]
   Genes: BO218_RS06250

15. nonpolar-amino-acid-transporting ATPase, EC 3.6.3.22
   H2O [cytosol] + ATP [cytosol] + L-Leucine [extracellular space] => ADP [cytosol] + Phosphate [cytosol] + H+ [cytosol] + L-Leucine [cytosol]
   Genes: (BO218_RS11410 and BO218_RS14045) or BO218_RS14035 or BO218_RS14055 or (BO218_RS14050 and BO218_RS11405) or (BO218_RS11395 and BO218_RS14060)

16. arginine/ornithine antiporter
   L-Arginine [extracellular space] + Ornithine [cytosol] <=> L-Arginine [cytosol] + Ornithine [extracellular space]
   Genes: BO218_RS01910

17. nonpolar-amino-acid-transporting ATPase, EC 3.6.3.22
   H2O [cytosol] + ATP [cytosol] + L-Methionine [extracellular space] => ADP [cytosol] + Phosphate [cytosol] + L-Methionine [cytosol] + H+ [cytosol]
   Genes: BO218_RS00185 and BO218_RS03125 and BO218_RS03120 and BO218_RS00175 and BO218_RS10725 and BO218_RS10720

18. spermidine transport via ABC system, EC 3.6.3.31
   H2O [cytosol] + ATP [cytosol] + Spermidine [extracellular space] => ADP [cytosol] + Phosphate [cytosol] + H+ [cytosol] + Spermidine [cytosol]
   Genes: BO218_RS09550 and BO218_RS09545 and BO218_RS09560 and BO218_RS09555

19. D-methionine transport via ABC system, EC 7.4.2.j
   H2O [cytosol] + ATP [cytosol] + D-Methionine [extracellular space] => ADP [cytosol] + Phosphate [cytosol] + H+ [cytosol] + D-Methionine [cytosol]
   Genes: BO218_RS00185 and BO218_RS03125 and BO218_RS03120 and BO218_RS00175 and BO218_RS10725 and BO218_RS10720

20. putrescine transport via ABC system, EC 3.6.3.31
   H2O [cytosol] + ATP [cytosol] + Putrescine [extracellular space] => ADP [cytosol] + Phosphate [cytosol] + H+ [cytosol] + Putrescine [cytosol]
   Genes: BO218_RS09555 and BO218_RS09550 and BO218_RS09545 and BO218_RS09560

21. L-arabinose transport via ABC system
   H2O [cytosol] + ATP [cytosol] + L-Arabinose [extracellular space] => ADP [cytosol] + Phosphate [cytosol] + H+ [cytosol] + L-Arabinose [cytosol]
   Genes: (BO218_RS09255 and BO218_RS11730 and BO218_RS11725 and BO218_RS11735) or BO218_RS01555 or (BO218_RS01560 and BO218_RS13800 and BO218_RS10640) or (BO218_RS10635 and BO218_RS01565)

22. ATP phosphohydrolase (disaccharide-importing), EC 3.6.3.18
   H2O [cytosol] + ATP [cytosol] + Amylotriose [extracellular space] => ADP [cytosol] + Phosphate [cytosol] + H+ [cytosol] + Amylotriose [cytosol]
   Genes: BO218_RS01645 and BO218_RS09640 and BO218_RS05565 and BO218_RS05555 and BO218_RS14605 and BO218_RS05560 and BO218_RS09250 and BO218_RS07075 and BO218_RS07085 and BO218_RS01655 and BO218_RS11795 and BO218_RS01650

23. Maltose-ABC transport, EC 3.6.3.18, 3.6.3.19, 3.A.1.1.-
   H2O [cytosol] + ATP [cytosol] + Maltose [extracellular space] => ADP [cytosol] + Phosphate [cytosol] + H+ [cytosol] + Maltose [cytosol]
   Genes: BO218_RS07075 or (BO218_RS09255 and BO218_RS11730 and BO218_RS11725 and BO218_RS11735) or (BO218_RS08115 and BO218_RS11335 and BO218_RS08110 and BO218_RS10405 and BO218_RS08080 and BO218_RS08075 and BO218_RS11330) or (BO218_RS01645 and BO218_RS09640 and BO218_RS05565 and BO218_RS14605 and BO218_RS05560 and BO218_RS09250 and BO218_RS05555 and BO218_RS01655 and BO218_RS11795 and BO218_RS07085 and BO218_RS01650)

24. Glycine betaine transport via ABC system, EC 3.A.1.12.-
   H2O [cytosol] + ATP [cytosol] + BET [extracellular space] => ADP [cytosol] + Phosphate [cytosol] + H+ [cytosol] + BET [cytosol]
   Genes: (BO218_RS01765 and BO218_RS10455) or BO218_RS01780 or BO218_RS01775

25. formate transport in via proton symport
   Formate [extracellular space] + H+ [extracellular space] <=> Formate [cytosol] + H+ [cytosol]
   Genes: BO218_RS04170

26. nonpolar-amino-acid-transporting ATPase, EC 3.6.3.22
   H2O [cytosol] + ATP [cytosol] + L-Proline [extracellular space] => ADP [cytosol] + Phosphate [cytosol] + H+ [cytosol] + L-Proline [cytosol]
   Genes: (BO218_RS01765 and BO218_RS10455) or BO218_RS01780

27. monosaccharide-transporting ATPase, EC 3.6.3.17
   H2O [cytosol] + ATP [cytosol] + D-Ribose [extracellular space] => ADP [cytosol] + Phosphate [cytosol] + H+ [cytosol] + D-Ribose [cytosol]
   Genes: BO218_RS14860 and BO218_RS13810 and BO218_RS11990 and BO218_RS13805 and BO218_RS11980 and BO218_RS14855

28. maltohexaose transport via ABC system
   H2O [cytosol] + ATP [cytosol] + Maltohexaose [extracellular space] => ADP [cytosol] + Phosphate [cytosol] + H+ [cytosol] + Maltohexaose [cytosol]
   Genes: (BO218_RS07085 and BO218_RS09640 and BO218_RS05560 and BO218_RS01650) or (BO218_RS05555 and BO218_RS14605 and BO218_RS11795 and BO218_RS01645) or BO218_RS07075 or (BO218_RS01655 and BO218_RS05565 and BO218_RS09250)

29. nonpolar-amino-acid-transporting ATPase, EC 3.6.3.22
   H2O [cytosol] + ATP [cytosol] + L-Isoleucine [extracellular space] => ADP [cytosol] + Phosphate [cytosol] + H+ [cytosol] + L-Isoleucine [cytosol]
   Genes: (BO218_RS11410 and BO218_RS14045) or BO218_RS14035 or BO218_RS14055 or (BO218_RS14050 and BO218_RS11405) or (BO218_RS11395 and BO218_RS14060)

30. nonpolar-amino-acid-transporting ATPase, EC 3.6.3.22
   H2O [cytosol] + ATP [cytosol] + L-Valine [extracellular space] => ADP [cytosol] + Phosphate [cytosol] + H+ [cytosol] + L-Valine [cytosol]
   Genes: (BO218_RS11410 and BO218_RS14045) or BO218_RS14035 or BO218_RS14055 or (BO218_RS14050 and BO218_RS11405) or (BO218_RS11395 and BO218_RS14060)

31. thiamine transport via ABC system, EC 7.6.2.p
   H2O [cytosol] + ATP [cytosol] + Thiamin [extracellular space] => ADP [cytosol] + Phosphate [cytosol] + H+ [cytosol] + Thiamin [cytosol]
   Genes: BO218_RS08850 and BO218_RS09870 and BO218_RS08845 and BO218_RS09865

32. D-Glucose-ABC transport, EC 7.5.2.-
   H2O [cytosol] + ATP [cytosol] + D-Glucose [extracellular space] => ADP [cytosol] + Phosphate [cytosol] + D-Glucose [cytosol] + H+ [cytosol]
   Genes: BO218_RS09255 and BO218_RS11725 and BO218_RS11730 and BO218_RS11735

Subsystem: Transport, Inner Membrane